A KEGG organism pathway
Organism: Treponema pallidum subsp. pallidum SS14 (Prokaryotes > Bacteria > Spirochaetota > Treponema)
Projected from a reference pathway through KEGG orthologs, so not all of it need apply to this organism.

[Interactions and regulation (reference wiring, genes placed by orthology)]
Spermidine/Putrescine is linked to the complex of potA + potB + potC + potD (relation type not given).
Thiamine is linked to the complex of TPASS_0142 [thiQ] + TPASS_0143 [thiP] + TPASS_0144 [thiB] (relation type not given).
Lipoprotein is linked to the complex of TPASS_0581 [lolD] + TPASS_0582 [lolC_E_F]/TPASS_0580 [lolC_E_F] (relation type not given).
Lipopolysaccharide is linked to the complex of TPASS_0786 [lptB] + TPASS_0883 [lptG] + TPASS_0884 [lptF] (relation type not given).
Maltose/Maltodextrin is linked to ugpC (relation type not given).
Galactose oligosaccharide/Cyclomaltodextrin/Maltodextrin is linked to ugpC (relation type not given).
Melibiose/Raffinose/Isomaltotriose is linked to ugpC (relation type not given).
Mannitol/D-Sorbitol is linked to ugpC (relation type not given).
D-Methionine is linked to the complex of TPASS_0120 [metN] + yaeE + tpn32 (relation type not given).
Sucrose/Maltose/alpha,alpha-Trehalose is linked to ugpC (relation type not given).
Cellobiose is linked to ugpC (relation type not given).
alpha-1,5-L-Arabinobiose/alpha-1,5-L-Arabinotriose/alpha-1,5-L-Arabinotetraose is linked to ugpC (relation type not given).
Chitobiose is linked to ugpC (relation type not given).
D-Glucose/D-Mannose is linked to ugpC (relation type not given).
Adenosine/Inosine/Uridine is linked to the complex of tmpC + rbsC2 + rbsA2 + rbsC1 (relation type not given).
Zinc cation is linked to the complex of TPASS_0035 [znuC] + TPASS_0036 [znuB] + TPASS_0034 [znuA] (relation type not given).
Zinc cation/Manganese/Fe2+ is linked to the complex of troB + troD + troC + troA (relation type not given).
Methyl beta-D-galactoside is linked to the complex of mglA + mglC + mglB1/mglB2 (relation type not given).
Biotin is linked to the complex of TPASS_0226 [bioN] + TPASS_0227 [bioM] + TPASS_0228 [bioY] (relation type not given).
Biotin is linked to TPASS_0228 [bioY] (relation type not given).
Riboflavin is linked to the complex of tpn38b + TPASS_0301 [rfuC] + rbsA1 + TPASS_0302 [rfuD] (relation type not given).

[Genes]
TPASS_0144: possible thiamine ABC transporter, thiamine-binding periplasmic protein [K02064]
TPASS_0143: possible thiamine ABC transporter, permease protein [K02063]
TPASS_0142: possible thiamine ABC transporter, ATP-binding protein [K02062; EC 7.6.2.15]
potD (TPASS_0655): spermidine/putrescine ABC transporter, periplasmic binding protein [K11069]
potC (TPASS_0654): spermidine/putrescine ABC transporter, permease protein [K11070]
potB (TPASS_0653): spermidine/putrescine ABC transporter, permease protein [K11071]
potA (TPASS_0652): spermidine/putrescine ABC transporter, ATP-binding protein [K11072; EC 7.6.2.11]
ugpC (TPASS_0804): sugar ABC transporter, ATP-binding protein [K10112; EC 7.5.2.-]
tmpC (TPASS_0319): membrane lipoprotein TmpC [K07335]
rbsC1 (TPASS_0322): ribose/galactose ABC transporter, permease protein [K23535]
rbsC2 (TPASS_0323): ribose/galactose ABC transporter, permease protein [K23536]
rbsA2 (TPASS_0321): ribose/galactose ABC transporter, ATP-binding protein [K23537]
mglB1 (TPASS_0545): methylgalactoside ABC transporter, periplasmic galactose-binding protein [K10540]
mglB2 (TPASS_0684): methylgalactoside ABC transporter, periplasmic galactose-binding protein [K10540]
mglC (TPASS_0686): methylgalactoside ABC transporter, permease protein [K10541]
mglA (TPASS_0685): methylgalactoside ABC transporter, ATP binding protein [K10542; EC 7.5.2.11]
tpn32 (TPASS_0821): lipoprotein Tpn32 [K02073]
yaeE (TPASS_0119): amino acid ABC transporter, permease protein [K02072]
TPASS_0120: amino acid ABC transporter, ATP-binding protein [K02071]
TPASS_0034: ABC transporter, periplasmic binding protein [K09815]
TPASS_0036: ABC transporter, permease protein [K09816]
TPASS_0035: ABC transporter, ATP-binding protein [K09817; EC 7.2.2.20]
troA (TPASS_0163): ABC transporter, periplasmic binding protein [K11707]
troC (TPASS_0165): ABC transporter, permease protein [K11708]
troD (TPASS_0166): ABC transporter, permease protein [K11709]
troB (TPASS_0164): ABC transporter, ATP-binding protein [K11710; EC 7.2.2.5]
TPASS_0228: possible biotin synthase [K03523]
TPASS_0226: hypothetical protein [K16783]
TPASS_0227: cobalt ABC transporter, ATP-binding protein [K16784; EC 7.6.2.-]
tpn38b (TPASS_0298): exported protein TpN38b [K23510]
TPASS_0301: hypothetical integral membrane protein [K23511]
TPASS_0302: hypothetical integral membrane protein [K23512]
rbsA1 (TPASS_0300): ribose/galactose ABC transporter, ATP-binding protein [K23513]
TPASS_0582: hypothetical integral membrane protein [K09808]
TPASS_0580: hypothetical integral membrane protein [K09808]
TPASS_0581: ABC transporter, ATP-binding protein [K09810; EC 7.6.2.-]
TPASS_0884: hypothetical integral membrane protein [K07091]
TPASS_0883: hypothetical integral membrane protein [K11720]
TPASS_0786: possible ABC transporter, ATP-binding protein [K06861; EC 7.5.2.5]

This pathway is ABC transporters - Treponema pallidum subsp. pallidum SS14.
KEGG pathway tpp02010
Class: Environmental Information Processing > Membrane transport
